A KEGG organism pathway
Organism: Treponema pallidum Fribourg-Blanc (Prokaryotes > Bacteria > Spirochaetota > Treponema)
Derived from the reference map by orthology, which does not show that the pathway is active here.

[Interactions and regulation (reference wiring, genes placed by orthology)]
- cheA activates cheY and cheB by phosphorylation.
- cheB activates and inhibits mcp1 group (mcp1, mcp2, mcp3, mcp4) by demethylation.
- mcp1 group activates the complex of cheW1/cheW2 + cheA.
- cheY acts indirectly on the complex of fliY + fliM + fliG1/fliG2.
- The complex of fliY + fliM + fliG1/fliG2 acts indirectly on the complex of motA + motB.
- cheR activates and inhibits mcp1 group by methylation.
- cheX inhibits cheY by dephosphorylation.
- fliY inhibits cheY by dephosphorylation.
- D-Galactose activates mglB/TPFB_0545 [mglB].

[Genes]
- mcp1 (TPFB_0040): putative methyl-accepting chemotaxis protein [K03406]
- mcp2 (TPFB_0488): methyl-accepting chemotaxis protein [K03406]
- mcp3 (TPFB_0639): methyl-accepting chemotaxis protein [K03406]
- mcp4 (TPFB_0640): methyl-accepting chemotaxis protein [K03406]
- TPFB_0545: sugar ABC superfamily ATP binding cassette transporter, binding protein [K10540]
- mglB (TPFB_0684): galactose ABC superfamily ATP binding cassette transporter, binding protein [K10540]
- cheA (TPFB_0363): sensor histidine kinase [K03407; EC 2.7.13.3]
- cheW1 (TPFB_0364): chemotaxis protein CheW [K03408]
- cheW2 (TPFB_0439): chemotaxis protein CheW [K03408]
- cheY (TPFB_0366): response regulator [K03413]
- cheX (TPFB_0365): putative chemotaxis protein CheX [K03409]
- cheB (TPFB_0631): protein-glutamate methylesterase [K03412; EC 3.1.1.61, 3.5.1.44]
- cheR (TPFB_0630): protein-glutamate O-methyltransferase [K00575; EC 2.1.1.80]
- fliG1 (TPFB_0026): flagellar motor switch protein FliG [K02410]
- fliG2 (TPFB_0400): flagellar motor switch protein FliG [K02410]
- fliM (TPFB_0721): flagellar motor switch protein FliM [K02416]
- fliY (TPFB_0720): bifunctional chemotaxis protein CheC/flagellar motor switch protein FliY [K02417]
- motA (TPFB_0725): Mot family proton (H+) or sodium (Na+) transporter MotA [K02556]
- motB (TPFB_0724): Mot family proton (H+) or sodium (Na+) transporter MotB [K02557]

Name of this pathway: Bacterial chemotaxis - Treponema pallidum Fribourg-Blanc
KEGG pathway tpb02030
Class: Cellular Processes > Cell motility

Chemotaxis is the process by which cells sense chemical gradients in their environment and then move towards more favorable conditions. In chemotaxis, events at the receptors control autophosphorylation of the CheA histidine kinase, and the phosphohistidine is the substrate for the response regulator CheY, which catalyzes the transfer of the phosphoryl group to a conserved aspartate. The resulting CheY-P can interact with the switch mechanism in the motor. This interaction causes a change in behavior, such as in direction or speed of rotation of flagella.
